NL_bin_6_pep (JianfengLiu1/Biohydrogen_GEMs_iMeta): Heavy Metal Tolerance
Organism: an organism or community that the file does not name
4 reactions and 1 gene.
The model file names no subsystems; reactions are grouped by the subsystem or pathway that their identifiers have in BiGG, VMH, KEGG or MetaCyc, so a group may be only a fragment of its pathway.

- Cadmium [cytosol] + H+ [periplasm] → Cadmium [extracellular space] + H+ [cytosol]. Cadmium  Cd2  transport out via proton antiport  cytosolexternal, encoded by NL_bin_6_GM000824.
- Cadmium [periplasm] + H+ [periplasm] → Cadmium [extracellular space] + H+ [cytosol]. Cadmium  Cd2  transport out via proton antiport  periplasmexternal, encoded by NL_bin_6_GM000824.
- H+ [periplasm] + Zinc [cytosol] → H+ [cytosol] + Zinc [extracellular space]. Zinc  Zn2  transport out via proton antiport  cytosolexternal, encoded by NL_bin_6_GM000824.
- H+ [periplasm] + Zinc [periplasm] → H+ [cytosol] + Zinc [extracellular space]. Zinc  Zn2  transport out via proton antiport  periplasmexternal, encoded by NL_bin_6_GM000824.